One subsystem of C_beijerinckii_13821 (DriesClose/Validation-PaRMMoSaHN), a genome-scale metabolic model of an organism or community that the file does not name: 3 reactions.

reaction | equation | compartment | EC | gene rule | PMID
3-oxoadipate:NAD+ oxidoreductase | H+ + NADH + Maleylacetate → NAD + 3-Oxoadipate | cytosol | 1.3.1.32 | - | -
3-oxoadipate:NADP+ oxidoreductase | H+ + NADPH + Maleylacetate → NADP + 3-Oxoadipate | cytosol | 1.3.1.32 | - | -
maleylacetate reductase | H+ + NADH + 5-Methylmaleylacetate → NAD + 2-Methyl-3-oxoadipate | cytosol | 1.3.1.32 | - | -

Subsystem: 3-chlorocatechol degradation II (ortho)